Glycolysis / Gluconeogenesis - Bacillus sp. R45
KEGG pathway bacx00010
Organism: Bacillus sp. R45 (Prokaryotes > Bacteria > Bacilli > Bacillus)
Projected from a reference pathway through KEGG orthologs, so not all of it need apply to this organism.
Only part of this genome's gene assignments is listed here.
Class: Metabolism > Carbohydrate metabolism

[Reactions]
- D-Fructose 6-phosphate => D-Fructose 1,6-bisphosphate. ATP + D-Fructose 6-phosphate <=> ADP + D-Fructose 1,6-bisphosphate (R00756, EC 2.7.1.11). Catalysed by 6-phosphofructokinase 1: pfkA (L3V45_13695).
- Glycerone phosphate <=> D-Glyceraldehyde 3-phosphate. D-Glyceraldehyde 3-phosphate <=> Glycerone phosphate (R01015, EC 5.3.1.1). Catalysed by triosephosphate isomerase (TIM): tpiA (L3V45_16160).
- D-Glyceraldehyde 3-phosphate <=> 3-Phospho-D-glyceroyl phosphate. D-Glyceraldehyde 3-phosphate + Orthophosphate + NAD+ <=> 3-Phospho-D-glyceroyl phosphate + NADH + H+ (R01061, EC 1.2.1.12). Catalysed by glyceraldehyde 3-phosphate dehydrogenase (phosphorylating): gap (L3V45_16170).
- Phosphoenolpyruvate => Pyruvate. ATP + Pyruvate <=> ADP + Phosphoenolpyruvate (R00200, EC 2.7.1.40). Catalysed by pyruvate kinase: pyk (L3V45_13690).
- Oxaloacetate => Phosphoenolpyruvate. ATP + Oxaloacetate <=> ADP + Phosphoenolpyruvate + CO2 (R00341, EC 4.1.1.49). Catalysed by phosphoenolpyruvate carboxykinase (ATP): pckA (L3V45_14300).
- D-Fructose 1,6-bisphosphate => D-Fructose 6-phosphate. D-Fructose 1,6-bisphosphate + H2O <=> D-Fructose 6-phosphate + Orthophosphate (R00762, EC 3.1.3.11). Catalysed by fructose-1,6-bisphosphatase II: glpX (L3V45_17675).
- Pyruvate + Thiamin diphosphate => 2-(alpha-Hydroxyethyl)thiamine diphosphate. Pyruvate + Thiamin diphosphate <=> 2-(alpha-Hydroxyethyl)thiamine diphosphate + CO2 (R00014, EC 1.2.4.1). Catalysed by pyruvate dehydrogenase E1 component subunit beta: pdhB (L3V45_07215).
- 2-(alpha-Hydroxyethyl)thiamine diphosphate + Enzyme N6-(lipoyl)lysine <=> [Dihydrolipoyllysine-residue acetyltransferase] S-acetyldihydrolipoyllysine + Thiamin diphosphate (R03270, EC 1.2.4.1). Catalysed by pyruvate dehydrogenase E1 component subunit beta: pdhB.
- [Dihydrolipoyllysine-residue acetyltransferase] S-acetyldihydrolipoyllysine <=> Acetyl-CoA + Enzyme N6-(dihydrolipoyl)lysine. Acetyl-CoA + Enzyme N6-(dihydrolipoyl)lysine <=> CoA + [Dihydrolipoyllysine-residue acetyltransferase] S-acetyldihydrolipoyllysine (R02569, EC 2.3.1.12). Catalysed by pyruvate dehydrogenase E2 component (dihydrolipoyllysine-residue acetyltransferase): pdhC (L3V45_07220).
- Enzyme N6-(dihydrolipoyl)lysine <=> Enzyme N6-(lipoyl)lysine. Enzyme N6-(dihydrolipoyl)lysine + NAD+ <=> Enzyme N6-(lipoyl)lysine + NADH + H+ (R07618, EC 1.8.1.4). Catalysed by dihydrolipoyl dehydrogenase: lpdA (L3V45_07225), lpdA (L3V45_11730).
- (S)-Lactate <=> Pyruvate. (S)-Lactate + NAD+ <=> Pyruvate + NADH + H+ (R00703, EC 1.1.1.27). Catalysed by L-lactate dehydrogenase: L3V45_01605.
- D-Glucose => alpha-D-Glucose 6-phosphate. Protein N(pi)-phospho-L-histidine + D-Glucose <=> Protein histidine + alpha-D-Glucose 6-phosphate (R02738, EC 2.7.1.199). Catalysed by glucose PTS system EIICBA or EIICB component: ptsG (L3V45_06835).
